One subsystem of iCN718 strain model 509170.6, a genome-scale metabolic model of Acinetobacter baumannii strain 509170.6: 9 reactions and 15 genes.

reaction | equation | compartment | EC | gene rule | PMID
3-Hydroxypropionyl-CoA hydro-lyase | 3-Hydroxypropionyl-CoA <-> H2O + Propenoyl-CoA | cytosol | 4.2.1.116, 4.2.1.17 | ABAYE0482 or ABAYE0915 or ABAYE2065 or ABAYE3186 or ABAYE3763 or ABAYE3764 or ABAYE3470 | -
PPDH | FAD + Propanoyl-CoA <-> FADH2 + Propenoyl-CoA | cytosol | - | ABAYE3768 | -
FACT | 2-Oxobutanoate + CoA <-> Formate + 2 Propanoyl-CoA | cytosol | - | - | -
Phosphate acetyltransferase | Phosphate + Propanoyl-CoA <-> CoA + Propanoyl phosphate | cytosol | 2.3.1.222, 2.3.1.8 | ABAYE1138 or ABAYE3283 | -
2-methylcitrate synthase | H2O + Oxaloacetate + Propanoyl-CoA -> 2-Methylcitrate + CoA + H+ | cytosol | 2.3.3.5 | ABAYE3792 | -
Propionyl-CoA carboxylase | ATP C10H12N5O13P3 + Bicarbonate + Propanoyl-CoA <-> ADP C10H12N5O10P2 + H+ + (S)-Methylmalonyl-CoA + Phosphate | cytosol | 6.4.1.3 | ABAYE0480 | -
PACPT_1 | CoA + Propionyladenylate <-> AMP C10H12N5O7P + H+ + Propanoyl-CoA | cytosol | - | ABAYE0179 or ABAYE1413 or ABAYE3766 | -
(S)-Methylmalonate semialdehyde:NAD+ oxidoreductase (CoA-propanoylating) | CoA + (S)-Methylmalonate semialdehyde + NAD+ -> CO2 + NADH + Propanoyl-CoA | cytosol | 1.2.1.27 | ABAYE3768 | -
APAT_1 | ATP C10H12N5O13P3 + Propionate (n-C3:0) <-> Propionyladenylate + Diphosphate | cytosol | - | ABAYE0179 or ABAYE1413 or ABAYE3766 | -

Subsystem: Propanoate metabolism